# Ribosome biogenesis in eukaryotes - Corynebacterium urealyticum DSM 7109
KEGG pathway cur03008
Organism: Corynebacterium urealyticum DSM 7109 (Prokaryotes > Bacteria > Actinomycetota > Corynebacterium)
Projected from a reference pathway through KEGG orthologs, so not all of it need apply to this organism.
Class: Genetic Information Processing > Translation

## Genes
cu0788: ribonuclease III [K03685; EC 3.1.26.3]
cu1393: oligoribonuclease [K13288; EC 3.1.-.-]
